One subsystem of Model Exported from COBRA Toolbox (emilpaulitz/PCM), a genome-scale metabolic model of an organism or community that the file does not name: 4 reactions and 17 genes.

1. GDP-beta-L-galactose:hexose 1-phosphate guanylyltransferase, EC 2.7.7.69
   D-Mannose 1-phosphate + GDP-L-galactose => beta-L-Galactose 1-phosphate + GDP-mannose  (chloroplast)
   Genes: Potri.001G355600 or Potri.011G087200 or Potri.017G126100
   Note: Evidence and GPR from Uniprot or BRENDA

2. ATP:D-glucuronate 1-phosphotransferase, EC 2.7.1.43
   Adenosine 5-triphosphate + H+, proton + D-Glucuronate => Adenosine 5-diphosphate + D-Glucuronate 1-phosphate  (chloroplast)
   Genes: Potri.001G343400
   Note: Evidence and GPR from Uniprot or BRENDA

3. UDP-glucose:NAD+ 6-oxidoreductase, EC 1.1.1.22
   H2O, water + 2 Nicotinamide adenine dinucleotide + UDP-Glucose => 2 Nicotinamide adenine dinucleotide - reduced + UDP-glucuronate  (chloroplast)
   Genes: Potri.008G094300 or Potri.010G159800 or Potri.017G092000 or Potri.004G118600
   Note: Evidence and GPR from Uniprot or BRENDA

4. UDP-glucuronate 4-epimerase, EC 5.1.3.6
   UDP-glucuronate <=> UDP-D-galacturonate  (chloroplast)
   Genes: Potri.006G178500 or Potri.002G116800 or Potri.002G146500 or Potri.001G320000 or Potri.014G068400 or Potri.003G114600 or Potri.018G100400 or Potri.012G128200 or Potri.017G059100
   Note: Evidence and GPR from Uniprot or BRENDA

Genes: Potri.006G178500, Potri.002G116800, Potri.002G146500, Potri.001G320000, Potri.014G068400, Potri.003G114600, Potri.018G100400, Potri.012G128200, Potri.017G059100, Potri.001G355600, Potri.011G087200, Potri.017G126100, Potri.001G343400, Potri.008G094300, Potri.010G159800, Potri.017G092000, Potri.004G118600

Subsystem: Ascorbate and aldarate metabolism